methylerythritol phosphate pathway I in an organism or community that the file does not name
Subsystem of SRR22360817_bin.3 (ParkinsonLab/Chicken_microbiome), a genome-scale metabolic model of an organism or community that the file does not name. It holds 7 reactions and 3 genes.
The model file names no subsystems; reactions are grouped by the subsystem or pathway that their identifiers have in BiGG, VMH, KEGG or MetaCyc, so a group may be only a fragment of its pathway.

reaction | equation | compartment | EC | gene rule | PMID
rxn03909_c0: 1-Deoxy-D-xylulose-5-phosphate pyruvate-lyase (carboxylating) | H+ + Pyruvate + Glyceraldehyde3-phosphate → CO2 + 1-deoxy-D-xylulose5-phosphate | cytosol | 2.2.1.7, 4.1.3.37 | k141_180400_501_2354 | -
rxn05293_c0: 2C-methyl-D-erythritol 2,4 cyclodiphosphate dehydratase | H+ + NADH + 2-C-methyl-D-erythritol2-4-cyclodiphosphate → H2O + NAD + 1-Hydroxy-2-methyl-2-butenyl 4-diphosphate | cytosol | 1.17.7.3 | k141_66635_4793_3756 | -
rxn04113_c0: isopentenyl-diphosphate:NAD(P)+ oxidoreductase | H+ + NADPH + 1-Hydroxy-2-methyl-2-butenyl 4-diphosphate → H2O + NADP + Isopentenyldiphosphate | cytosol | 1.17.7.4, 1.17.1.2 | k141_66635_3698_2883 | -
rxn04996_c0: dimethyallyl diphosphate:NADP+ oxidoreductase | H+ + NADPH + 1-Hydroxy-2-methyl-2-butenyl 4-diphosphate → H2O + NADP + DMAPP | cytosol | 1.17.7.4, 1.17.1.2 | k141_66635_3698_2883 | -
rxn08352_c0: 1-hydroxy-2-methyl-2-(E)-butenyl 4-diphosphate reductase (dmpp) | H2O + NAD + DMAPP → H+ + NADH + 1-Hydroxy-2-methyl-2-butenyl 4-diphosphate | cytosol | 1.17.7.4, 1.17.1.2 | k141_66635_3698_2883 | -
rxn08756_c0: isopentenyl-diphosphate:NAD+ oxidoreductase | H+ + NADH + 1-Hydroxy-2-methyl-2-butenyl 4-diphosphate → H2O + NAD + Isopentenyldiphosphate | cytosol | 1.17.7.4, 1.17.1.2 | k141_66635_3698_2883 | -
rxn26477_c0: (E)-4-hydroxy-3-methylbut-2-enyl-diphosphate synthase | 2 H+ + 2-C-methyl-D-erythritol2-4-cyclodiphosphate + 2 Reducedferredoxin → H2O + 1-Hydroxy-2-methyl-2-butenyl 4-diphosphate + 2 Oxidizedferredoxin | cytosol | 1.17.7.3 | k141_66635_4793_3756 | -

Genes: k141_180400_501_2354, k141_66635_3698_2883, k141_66635_4793_3756